Starch and sucrose metabolism - Streptococcus agalactiae CJB111
KEGG pathway sagj00500
Organism: Streptococcus agalactiae CJB111 (Prokaryotes > Bacteria > Bacilli > Streptococcus)
The steps and any description are KEGG's general ones. This genome's genes are matched to them by orthology.
Class: Metabolism > Carbohydrate metabolism

[Glycogen biosynthesis, glucose-1P => glycogen/starch (module M00854, complete in this genome)]
1) D-Glucose 1-phosphate => UDP-glucose. UTP + D-Glucose 1-phosphate <=> Diphosphate + UDP-glucose (R00289, EC 2.7.7.9). Catalysed by UTP--glucose-1-phosphate uridylyltransferase: galU (ID870_07295).
2) UDP-glucose => Amylose. Reaction R00292. No gene is listed for this step.
3) From the substrate of step 1: D-Glucose 1-phosphate => ADP-glucose. ATP + D-Glucose 1-phosphate <=> Diphosphate + ADP-glucose (R00948, EC 2.7.7.27). Catalysed by glucose-1-phosphate adenylyltransferase: glgD (ID870_05010), ID870_05015.
4) ADP-glucose => Amylose. ADP-glucose + Amylose <=> ADP + Amylose (R02421, EC 2.4.1.21). Catalysed by starch synthase: glgA (ID870_05005).
5) Amylose <=> Starch (R02110, EC 2.4.1.18). Catalysed by 1,4-alpha-glucan branching enzyme: glgB (ID870_05020).

[Glycogen degradation, glycogen => glucose-6P (module M00855, complete in this genome)]
1) Starch => D-Glucose 1-phosphate. Starch + Orthophosphate <=> Amylose + D-Glucose 1-phosphate (R02111, EC 2.4.1.1). Catalysed by glycogen phosphorylase: glgP (ID870_02450); 4-alpha-glucanotransferase: malQ (ID870_02445); pullulanase: pulA (ID870_05025).
2) D-Glucose 1-phosphate <=> D-Glucose 6-phosphate (R08639, EC 5.4.2.2). Catalysed by phosphoglucomutase: ID870_04040, ID870_06805.

[Further reactions]
  D-Glucose => D-Glucose 6-phosphate. ATP + D-Glucose <=> ADP + D-Glucose 6-phosphate (R00299, EC 2.7.1.2). Catalysed by glucokinase: ID870_06910.
  D-Glucose 6-phosphate <=> D-Fructose 6-phosphate (R00771, EC 5.3.1.9). Catalysed by glucose-6-phosphate isomerase: ID870_07315.
  alpha,alpha'-Trehalose 6-phosphate => D-Glucose + D-Glucose 6-phosphate. H2O + alpha,alpha'-Trehalose 6-phosphate <=> D-Glucose + D-Glucose 6-phosphate (R00837, EC 3.2.1.93). Catalysed by trehalose-6-phosphate hydrolase: treC (ID870_08450).
  alpha,alpha-Trehalose => alpha,alpha'-Trehalose 6-phosphate. alpha,alpha-Trehalose + Protein N(pi)-phospho-L-histidine <=> alpha,alpha'-Trehalose 6-phosphate + Protein histidine (R02780, EC 2.7.1.201). Catalysed by trehalose PTS system EIIBC or EIIBCA component: treP (ID870_08455).
  Cellobiose => 6-Phospho-beta-D-glucosyl-(1,4)-D-glucose. Protein N(pi)-phospho-L-histidine + Cellobiose <=> Protein histidine + 6-Phospho-beta-D-glucosyl-(1,4)-D-glucose (R11172, EC 2.7.1.205). Catalysed by cellobiose PTS system EIIA component: ID870_07710; cellobiose PTS system EIIB component: ID870_07705; cellobiose PTS system EIIC component: ID870_01890, ID870_07700.
  6-Phospho-beta-D-glucosyl-(1,4)-D-glucose => D-Glucose 6-phosphate + D-Glucose. 6-Phospho-beta-D-glucosyl-(1,4)-D-glucose + H2O <=> D-Glucose + D-Glucose 6-phosphate (R00839, EC 3.2.1.86). Catalysed by 6-phospho-beta-glucosidase: ID870_03870, ID870_05325.
  Starch <=> Dextrin + Maltose (R02112, EC 3.2.1.1). Catalysed by alpha-amylase: ID870_05730.
  Maltose => Maltose 6'-phosphate. Protein N(pi)-phospho-L-histidine + Maltose <=> Protein histidine + Maltose 6'-phosphate (R04111, EC 2.7.1.208). Catalysed by maltose PTS system EIICB or EIICBA component: ID870_00140.
  Maltose 6'-phosphate => Maltose. Maltose 6'-phosphate + H2O <=> Maltose + Orthophosphate (R10486, EC 3.1.3.90). Catalysed by maltose 6'-phosphate phosphatase: ID870_00145.
  Maltose => D-Glucose + Amylose. Amylose + n D-Glucose <=> n Maltose (R05196, EC 2.4.1.25). Catalysed by 4-alpha-glucanotransferase: malQ.
  Maltodextrin => Maltose. Maltodextrin + H2O <=> Maltose (R11262, EC 3.2.1.1). Catalysed by alpha-amylase: ID870_05730.
  Sucrose => D-Glucose + D-Fructose. Sucrose + H2O <=> D-Fructose + D-Glucose (R00801, EC 3.2.1.26). Catalysed by beta-fructofuranosidase: ID870_01285.
  D-Fructose => D-Fructose 6-phosphate. ATP + D-Fructose <=> ADP + D-Fructose 6-phosphate (R00760, EC 2.7.1.4). Catalysed by fructokinase: ID870_01295.
  Sucrose => Sucrose 6-phosphate. Sucrose + Protein N(pi)-phospho-L-histidine <=> Sucrose 6-phosphate + Protein histidine (R00811, EC 2.7.1.211). Catalysed by sucrose PTS system EIIBCA or EIIBC component: ID870_01290.
  Sucrose 6-phosphate => D-Fructose + D-Glucose 6-phosphate. Sucrose 6-phosphate + H2O <=> D-Fructose + D-Glucose 6-phosphate (R03921, EC 3.2.1.26). Catalysed by beta-fructofuranosidase: ID870_01285.

[Compounds on the reference map, across all species]
UDP-glucose; D-Glucose; D-Fructose 6-phosphate; Sucrose; D-Glucose 6-phosphate; D-Fructose; D-Glucose 1-phosphate; Cellobiose; Maltose; Isomaltose; Starch; Dextran; GDP-glucose; ADP-glucose; CDP-glucose; beta-D-Glucose 1-phosphate; alpha,alpha'-Trehalose 6-phosphate; Amylose; Dextrin; Cellulose; beta-D-Glucoside; 1,3-beta-D-Glucan; Cyclomaltodextrin; alpha,alpha-Trehalose; alpha-D-Glucose 1,6-bisphosphate; Levanbiose; Cellodextrin; Maltodextrin; Sucrose 6'-phosphate; Maltose 6'-phosphate; (2,1-beta-D-Fructosyl)n; 6-Phospho-beta-D-glucosyl-(1,4)-D-glucose; 3-Ketosucrose; Levan; 1-alpha-D-[(1->4)-alpha-D-Glucosyl](n-1)-alpha-D-glucopyranoside; Sucrose 6-phosphate; alpha-Maltose 1-phosphate

[Modules complete in this genome]
  Glycogen degradation, glycogen => glucose-6P (M00855)
  Glycogen biosynthesis, glucose-1P => glycogen/starch (M00854)

[Related pathways]
  Glycolysis / Gluconeogenesis; Mycolic acid biosynthesis; Amino sugar and nucleotide sugar metabolism
